iAL1080 - Vreelandella boliviensis LC1 genome-scale metabolic model (liandut/iAL1080_ModelQCer): Nitrogen metabolism
Organism: Vreelandella boliviensis LC1
10 reactions and 9 genes.
The model file names no subsystems; reactions are grouped by the subsystem or pathway that their identifiers have in BiGG, VMH, KEGG or MetaCyc, so a group may be only a fragment of its pathway.

1. Agmatine deaminase, EC 3.5.3.12
   Agmatine + H2O -> N-Carbamoylputrescine + Ammonium  (cytosol)
   Rhea 18037, 18038; KEGG R01416; MetaNetX MNXR95529

2. N-carbamoylputrescine amidohydrolase
   N-Carbamoylputrescine + 2 H2O + H+ -> Bicarbonate + Ammonium + Putrescine  (cytosol)
   Genes: EHJ91368_1 or EHJ93624_1
   MetaNetX MNXR96483

3. Urea carboxylase, EC 6.3.4.6
   ATP + Bicarbonate + Urea <-> ADP + Allophanate + H+ + Phosphate  (cytosol)
   Genes: EHJ91258_1 or EHJ94618_1
   Rhea 20896, 20897; KEGG R00774; MetaNetX MNXR105149

4. Allophanate hydrolase, EC 3.5.1.54
   Allophanate + H2O + 3 H+ -> 2 CO2 + 2 Ammonium  (cytosol)
   Genes: EHJ91258_1 or EHJ94619_1 or (EHJ94618_1 and EHJ94619_1)
   Rhea 19029, 19030; KEGG R00005; MetaNetX MNXR95786

5. Allantoinase, EC 3.5.2.5, 3.4.19.-
   Allantoin + H2O -> Allantoate + H+  (cytosol)
   Genes: EHJ91652_1 or EHJ92866_1
   Rhea 30819, 30820; KEGG R02424; MetaNetX MNXR95769

6. Carbamate kinase, EC 2.7.2.2
   ATP + CO2 + Ammonium <-> ADP + Carbamoyl phosphate + 2 H+  (cytosol)
   Genes: EHJ92621_1
   Rhea 10152, 10153; KEGG R00150; MetaNetX MNXR96482

7. Nitric oxide dioxygenase, EC 1.14.12.17
   NADH + 2 Nitric oxide + 2 O2 -> H+ + NAD+ + 2 Nitrate  (cytosol)
   Rhea 19469, 19470; KEGG R05724; MetaNetX MNXR101996

8. Nitric oxide dioxygenase, EC 1.14.12.17
   NADPH + 2 Nitric oxide + 2 O2 -> H+ + NADP+ + 2 Nitrate  (cytosol)
   Rhea 19465, 19466; KEGG R05725; MetaNetX MNXR101997

9. Nitrite Reductase (Ubiquinole-8, periplasm)
   2 H+ [periplasm] + Nitrite [periplasm] + 3 Ubiquinol-8 [cytosol] -> 2 H2O [periplasm] + Ammonium [periplasm] + 3 Ubiquinone-8 [cytosol]
   Rhea 29155, 29156; MetaNetX MNXR102064

10. Ureidoglycolate hydrolase, EC 3.5.1.116, 3.5.3.19
   H2O + 2 H+ + (-)-Ureidoglycolate -> CO2 + Glyoxylate + 2 Ammonium  (cytosol)
   Genes: EHJ92864_1
   Rhea 19809, 19810; KEGG R00469; MetaNetX MNXR105091

Genes: EHJ91652_1, EHJ92866_1, EHJ91258_1, EHJ94619_1, EHJ94618_1, EHJ92621_1, EHJ91368_1, EHJ93624_1, EHJ92864_1